SRR9206226.asm1 (Gibbons-Lab/2021_microbiome_course_data): Glyoxylate and dicarboxylate metabolism
Organism: an organism or community that the file does not name
4 reactions and 6 genes.
The model file names no subsystems; reactions are grouped by the subsystem or pathway that their identifiers have in BiGG, VMH, KEGG or MetaCyc, so a group may be only a fragment of its pathway.

- 4 Hydroxy 2 oxoglutarate ⇌ Glyoxylate + Pyruvate in the cytosol. 2-dehydro-3-deoxy-phosphogluconate aldolase (EC 4.1.3.16, 4.1.3.42), encoded by k141_14_245 and k141_44_26.
- Glyoxylate + L-Serine ⇌ Glycine + Hydroxypyruvate in the cytosol. Serine-glyoxilate aminotransferase (EC 2.6.1.45), encoded by k141_9_131.
- Glycolate + O2 → Glyoxylate + Hydrogen peroxide in the cytosol. Glycolate oxidase (EC 1.1.3.15), encoded by k141_38_257.
- (R)-3-Hydroxybutyryl-CoA ⇌ Crotonoyl-CoA + H2O in the cytosol. (3R)-3-Hydroxybutanoyl-CoA hydro-lyase (EC 4.2.1.55), encoded by k141_38_72 or k141_9_239.